Path2Models BMID000000142620: Lysine biosynthesis
Organism: Listeria monocytogenes J0161
17 reactions and 18 genes.
The model assigns no subsystems; reactions are grouped by the KEGG pathway of their KEGG reaction, so a group may be only a fragment of its pathway. Arrows are two-way because the pipeline did not curate directions.

reaction | equation | compartment | EC | gene rule | PMID
ATP:L-aspartate 4-phosphotransferase | ATP + L-aspartate(1-) ⇌ 4-phosphonato-L-aspartic acid(2-) + ADP | intracellular | 2.7.2.4 | LMOG_00265 or LMOG_00489 or LMOG_03211 | -
L-Aspartate-4-semialdehyde:NADP+ oxidoreductase (phosphorylating) | H(+) + 4-phosphonato-L-aspartic acid(2-) + NADPH ⇌ L-aspartate 4-semialdehyde + NADP(+) + phosphate | intracellular | 1.2.1.11 | LMOG_00264 | -
L-Homoserine:NAD+ oxidoreductase | H(+) + NADH(2-) + L-aspartate 4-semialdehyde ⇌ L-homoserine zwitterion + NAD(+) | intracellular | 1.1.1.3 | LMOG_02311 | -
L-homoserine:NADP+ oxidoreductase | H(+) + L-aspartate 4-semialdehyde + NADPH ⇌ L-homoserine zwitterion + NADP(+) | intracellular | 1.1.1.3 | LMOG_02311 | -
2,3,4,5-Tetrahydrodipicolinate:NADP+ oxidoreductase | H(+) + NADPH + (S)-2,3-dihydrodipicolinate ⇌ (S)-2,3,4,5-tetrahydrodipicolinate(2-) + NADP(+) | intracellular | 1.3.1.26 | LMOG_01334 | -
LysW-gamma-L-alpha-aminoadipate 6-semialdehyde:NADP+ 6-oxidoreductase (phosphorylating) | H(+) + LysW-gamma-L-alpha-aminoadipyl 6-phosphate + NADPH ⇌ 2 H(+) + LysW-gamma-L-alpha-aminoadipate 6-semialdehyde + NADP(+) + phosphate | intracellular | 1.2.1.- | LMOG_01615 | -
2,3,4,5-Tetrahydrodipicolinate:NAD+ oxidoreductase | H(+) + NADH(2-) + (S)-2,3-dihydrodipicolinate ⇌ (S)-2,3,4,5-tetrahydrodipicolinate(2-) + NAD(+) | intracellular | 1.3.1.26 | LMOG_01334 | -
Acetyl-CoA:L-2,3,4,5-tetrahydrodipicolinate N2-acetyltransferase | H2O + acetyl-CoA(4-) + (S)-2,3,4,5-tetrahydrodipicolinate(2-) ⇌ CoA + (S)-2-acetamido-6-oxopimelate(2-) | intracellular | 2.3.1.89 | LMOG_00712 | -
R04467 | (S)-2-acetamido-6-oxopimelate(2-) + L-glutamate ⇌ N-acetyl-LL-2,6-diaminopimelate(1-) + 2-oxoglutarate | intracellular | 2.6.1.- | LMOG_00718 | -
N6-Acetyl-LL-2,6-diaminoheptanedioate amidohydrolase | acetate + (2S,6S)-2,6-diaminopimelic acid dizwitterion ⇌ N-acetyl-LL-2,6-diaminopimelate(1-) + H2O | intracellular | 3.5.1.47 | LMOG_00711 | -
L-aspartate-4-semialdehyde hydro-lyase [adding pyruvate and cyclizing; (2S,4S)-4-hydroxy-2,3,4,5-tetrahydrodipicolinate-forming] | pyruvate + L-aspartate 4-semialdehyde ⇌ H(+) + H2O + (4S)-4-hydroxy-2,3,4,5-tetrahydro-(2S)-dipicolinate | intracellular | 4.3.3.-, 4.3.3.7 | LMOG_00266 | -
UDP-N-acetylmuramoyl-L-alanyl-D-glutamyl-meso-2,6-diaminoheptanedioate:D-alanyl-D-alanine ligase(ADP-forming) | H(+) + UDP-N-acetylmuramoyl-L-alanyl-D-glutamyl-6-carboxy-L-lysyl-D-alanyl-D-alanine + ADP + phosphate ⇌ UDP-N-acetylmuramoyl-L-alanyl-D-gamma-glutamyl-meso-2,6-diaminoheptanedioate(4-) + ATP + D-alanyl-D-alanine | intracellular | 6.3.2.10, 6.3.2.15 | LMOG_00875 | -
UDP-N-acetylmuramoyl-L-alanyl-D-glutamate:(L)-meso-2,6-diaminoheptanedioate gamma-ligase (ADP-forming) | H(+) + UDP-N-acetylmuramoyl-L-alanyl-D-gamma-glutamyl-meso-2,6-diaminoheptanedioate(4-) + ADP + phosphate ⇌ ATP + meso-2,6-diaminopimelic acid dizwitterion + UDP-N-acetylmuramoyl-L-alanyl-D-glutamate(4-) | intracellular | 6.3.2.13 | LMOG_01190 | -
LL-2,6-Diaminoheptanedioate 2-epimerase | (2S,6S)-2,6-diaminopimelic acid dizwitterion ⇌ meso-2,6-diaminopimelic acid dizwitterion | intracellular | 5.1.1.7 | LMOG_01212 | -
meso-2,6-diaminoheptanedioate carboxy-lyase (L-lysine-forming) | H(+) + meso-2,6-diaminopimelic acid dizwitterion ⇌ CO(2) + L-lysinium(1+) | intracellular | 4.1.1.20 | LMOG_01285 | -
N-Succinyl-LL-2,6-diaminoheptanedioate amidohydrolase | succinate(2-) + (2S,6S)-2,6-diaminopimelic acid dizwitterion ⇌ N-(3-carboxylatopropionyl)-LL-2,6-diaminopimelate(2-) + H2O | intracellular | 3.5.1.18 | LMOG_00068 or LMOG_02564 | -
2-Hydroxybutane-1,2,4-tricarboxylate hydro-lyase | H2O + but-1-ene-1,2,4-tricarboxylate ⇌ (2R)-homocitrate | intracellular | 4.2.1.114, 4.2.1.36, 4.2.1.79 | LMOG_00046 | -

Genes: LMOG_00265, LMOG_00489, LMOG_03211, LMOG_00264, LMOG_02311, LMOG_00875, LMOG_00266, LMOG_01334, LMOG_00712, LMOG_00718, LMOG_00711, LMOG_00068, LMOG_02564, LMOG_01212, LMOG_01285, LMOG_01190, LMOG_00046, LMOG_01615